One subsystem of output_orthofinder_from_ec042 (PaulineGHG/aucomana), a genome-scale metabolic model of an organism or community that the file does not name: 11 reactions and 13 genes.

reaction | equation | compartment | EC | gene rule | PMID
fructose-bisphosphate aldolase class 2 | β-D-fructose 1,6-bisphosphate <-> glycerone phosphate + D-glyceraldehyde 3-phosphate | cytosol | - | (EcHS_A3083) or (EcHS_A2233) | -
fructose-bisphosphate aldolase class 2 | D-sedoheptulose 1,7-bisphosphate <-> glycerone phosphate + D-erythrose 4-phosphate | cytosol | - | (EcHS_A3083) or (EcHS_A2233) | -
triosephosphate isomerase | D-glyceraldehyde 3-phosphate <-> glycerone phosphate | cytosol | - | EcHS_A4150 | -
transketolase 2 | D-erythrose 4-phosphate + D-xylulose 5-phosphate <-> β-D-fructofuranose 6-phosphate + D-glyceraldehyde 3-phosphate | cytosol | - | (EcHS_A2594) or (EcHS_A3093) | -
transketolase 2 | D-sedoheptulose 7-phosphate + D-glyceraldehyde 3-phosphate <-> D-ribose 5-phosphate + D-xylulose 5-phosphate | cytosol | - | (EcHS_A2594) or (EcHS_A3093) | -
ribose 5-phosphate isomerase A | D-ribose 5-phosphate <-> D-ribulose 5-phosphate | cytosol | - | EcHS_A3072 | -
probable phosphoribulokinase | D-ribulose 5-phosphate + ATP <-> H+ + D-ribulose-1,5-bisphosphate + ADP | cytosol | - | EcHS_A3552 | -
ribulose-phosphate 3-epimerase | D-ribulose 5-phosphate <-> D-xylulose 5-phosphate | cytosol | - | EcHS_A3582 | -
fructose-1,6-bisphosphatase class II | β-D-fructose 1,6-bisphosphate + H2O -> phosphate + β-D-fructofuranose 6-phosphate | cytosol | - | (EcHS_A3088) or (EcHS_A4485) or (EcHS_A4156) | -
phosphoglycerate kinase | 3-phospho-D-glycerate + ATP <-> 3-phospho-D-glyceroyl phosphate + ADP | cytosol | - | EcHS_A3084 | -
glyceraldehyde 3-phosphate dehydrogenase A | 3-phospho-D-glyceroyl phosphate + NADPH + H+ -> NADP+ + D-glyceraldehyde 3-phosphate + phosphate | cytosol | - | EcHS_A1864 | -

Subsystem: Calvin-Benson-Bassham cycle